Clostridium_sp__ASF356_SEED_model (gregmedlock/bagm): Carbon fixation in photosynthetic organisms
Organism: Clostridium sp. MD294
3 reactions and 5 genes.
The model file names no subsystems; reactions are grouped by the subsystem or pathway that their identifiers have in BiGG, VMH, KEGG or MetaCyc, so a group may be only a fragment of its pathway.

1. Sedoheptulose 1,7-bisphosphate D-glyceraldehyde-3-phosphate-lyase (rxn01334_c0), EC 4.1.2.-, 4.1.2.13
   Sedoheptulose 1,7-bisphosphate <=> Glycerone-phosphate + D-Erythrose4-phosphate  (cytosol_0)
   Genes: fig|97138.36.peg.524

2. D Fructose 6 phosphate D glyceraldehyde 3 phosphate glycolaldehyde transferase (rxn00785_c0), EC 2.2.1.1
   D-fructose-6-phosphate + Glyceraldehyde3-phosphate <=> D-Xylulose5-phosphate + D-Erythrose4-phosphate  (cytosol_0)
   Genes: fig|97138.36.peg.2423 or fig|97138.36.peg.915 or fig|97138.36.peg.914

3. Sedoheptulose 1,7-bisphosphate 1-phosphohydrolase (rxn01345_c0), EC 3.1.3.11, 3.1.3.37
   H2O + Sedoheptulose 1,7-bisphosphate => Phosphate + Sedoheptulose7-phosphate  (cytosol_0)
   Genes: fig|97138.36.peg.2416

Genes: fig|97138.36.peg.524, fig|97138.36.peg.2416, fig|97138.36.peg.2423, fig|97138.36.peg.915, fig|97138.36.peg.914